One subsystem of zeta_proteobacterium_SCGC_AB-137-I08_SEED_model (sandialabs/RetSynth), a genome-scale metabolic model of an organism or community that the file does not name: 12 reactions and 7 genes.
The model file names no subsystems; reactions are grouped by the subsystem or pathway that their identifiers have in BiGG, VMH, KEGG or MetaCyc, so a group may be only a fragment of its pathway.

reaction | equation | compartment | EC | gene rule | PMID
isopentenyl-diphosphate:NAD(P)+ oxidoreductase | H+ + 1-Hydroxy-2-methyl-2-butenyl 4-diphosphate + NADPH => Isopentenyldiphosphate + NADP + H2O | cytosol_0 | 1.17.1.2 | kb|g.29778.CDS.1734 | -
trans,trans-Farnesyl-diphosphate:isopentenyl-diphosphate | Isopentenyldiphosphate + Farnesyldiphosphate => Geranylgeranyl diphosphate + PPi | cytosol_0 | 2.5.1.29 | kb|g.29778.CDS.2062 | -
Geranyl-diphosphate:isopentenyl-diphosphate geranyltrans-transferase | Isopentenyldiphosphate + Geranyldiphosphate => PPi + Farnesyldiphosphate | cytosol_0 | 2.5.1.1 | unknown gene and kb|g.29778.CDS.719 and unknown genes | -
Undecaprenyl diphosphate synthase | 8 Isopentenyldiphosphate + Farnesyldiphosphate => Bactoprenyl diphosphate + 8 PPi | cytosol_0 | 2.5.1.31 | unknown gene | -
Dimethylallyl-diphosphate:isopentenyl-diphosphate | Isopentenyldiphosphate + DMAPP => PPi + Geranyldiphosphate | cytosol_0 | 2.5.1.1 | unknown gene and kb|g.29778.CDS.719 and unknown genes | -
dimethyallyl diphosphate:NADP+ oxidoreductase | H+ + 1-Hydroxy-2-methyl-2-butenyl 4-diphosphate + NADPH => NADP + H2O + DMAPP | cytosol_0 | 1.17.1.2 | kb|g.29778.CDS.1734 | -
1-Deoxy-D-xylulose-5-phosphate isomeroreductase | NADP + 2-C-methyl-D-erythritol4-phosphate <=> H+ + 1-deoxy-D-xylulose5-phosphate + NADPH | cytosol_0 | 1.1.1.267 | kb|g.29778.CDS.1731 or kb|g.29778.CDS.1759 | -
1-hydroxy-2-methyl-2-(E)-butenyl 4-diphosphate reductase (ipdp) | H+ + NADH + 1-Hydroxy-2-methyl-2-butenyl 4-diphosphate => Isopentenyldiphosphate + H2O + NAD | cytosol_0 | 1.17.1.2 | kb|g.29778.CDS.1734 | -
1-hydroxy-2-methyl-2-(E)-butenyl 4-diphosphate reductase (dmpp) | H+ + NADH + 1-Hydroxy-2-methyl-2-butenyl 4-diphosphate => H2O + NAD + DMAPP | cytosol_0 | 1.17.1.2 | kb|g.29778.CDS.1734 | -
CTP: 2-C-Methyl-D-erythritol 4-phosphate cytidylyltransferase | 2-C-methyl-D-erythritol4-phosphate + CTP <=> 4--cytidine5-diphospho-2-C-methyl-D-erythritol + PPi | cytosol_0 | 2.7.7.60 | kb|g.29778.CDS.1395 | -
ATP: 4-(Cytidine 5'-diphospho)-2-C-methyl-D-erythritol | 4--cytidine5-diphospho-2-C-methyl-D-erythritol + ATP => 2-phospho-4--cytidine5-diphospho-2-C-methyl-D-erythritol + ADP | cytosol_0 | 2.7.1.148 | unknown gene | -
2-Phospho-4-(cytidine 5'-diphospho)-2-C-methyl-D-erythritol | 2-phospho-4--cytidine5-diphospho-2-C-methyl-D-erythritol <=> 2-C-methyl-D-erythritol2-4-cyclodiphosphate + CMP | cytosol_0 | 4.6.1.12 | kb|g.29778.CDS.1286 | -

Genes: kb|g.29778.CDS.1286, kb|g.29778.CDS.2062, kb|g.29778.CDS.1734, kb|g.29778.CDS.1731, kb|g.29778.CDS.1759, kb|g.29778.CDS.719, kb|g.29778.CDS.1395

Subsystem: Terpenoid backbone biosynthesis